One subsystem of Mergem of draft translated to metanetx (mergem v1.1.0) (natJimenez/eukaryo_methods), a genome-scale metabolic model of an organism or community that the file does not name: 8 reactions and 33 genes.
The model file names no subsystems; reactions are grouped by the subsystem or pathway that their identifiers have in BiGG, VMH, KEGG or MetaCyc, so a group may be only a fragment of its pathway.

reaction | equation | compartment | EC | gene rule | PMID
glycerate 2-kinase | (R)-glycerate + ATP -> H+ + 2-phospho-D-glycerate + ADP | cytosol | - | gp_EGW__ZERO____FIVE____SIX____SIX____SEVEN______FOUR____SIX______ONE__ | -
enolase | 2-phospho-D-glycerate <-> phosphoenolpyruvate + H2O | cytosol | - | gp_EGW__ZERO____SEVEN____NINE____NINE____SIX______FOUR____SIX______ONE__ or gp_EGW__ONE____THREE____SIX____THREE____FOUR______FOUR____SIX______ONE__ or gp_EGV__NINE____NINE____FIVE____FIVE____ZERO______FOUR____SIX______ONE__ or gp_EGV__NINE____SIX____SEVEN____ONE____ZERO______FOUR____SIX______ONE__ or gp_EGW__ONE____THREE____SIX____THREE____THREE______FOUR____SIX______ONE__ or gp_EGW__ZERO____FIVE____ZERO____FIVE____SIX______FOUR____SIX______ONE__ or gp_EGW__ZERO____ONE____EIGHT____SEVEN____THREE______FOUR____SIX______ONE__ or gp_EGV__NINE____TWO____NINE____SIX____NINE______FOUR____SIX______ONE__ or gp_EGV__NINE____EIGHT____ONE____FIVE____FOUR______FOUR____SIX______ONE__ or gp_EGV__NINE____THREE____ZERO____TWO____THREE______FOUR____SIX______ONE__ or gp_EGV__NINE____TWO____ZERO____TWO____THREE______FOUR____SIX______ONE__ or gp_EGV__NINE____NINE____FIVE____FIVE____ONE______FOUR____SIX______ONE__ or gp_EGW__ONE____THREE____SIX____THREE____TWO______FOUR____SIX______ONE__ or gp_EGV__NINE____SIX____FOUR____FOUR____NINE______FOUR____SIX______ONE__ or gp_EGW__ZERO____ONE____SEVEN____ONE____ZERO______FOUR____SIX______ONE__ or gp_EGW__ONE____FIVE____ZERO____SIX____FIVE______FOUR____SIX______ONE__ or gp_EGV__NINE____EIGHT____FIVE____FOUR____EIGHT______FOUR____SIX______ONE__ or gp_EGV__NINE____THREE____NINE____FOUR____THREE______FOUR____SIX______ONE__ | -
phosphoglycerate mutase | 2-phospho-D-glycerate <-> 3-phospho-D-glycerate | cytosol | - | gp_EGV__NINE____THREE____FOUR____SEVEN____FOUR______FOUR____SIX______ONE__ or gp_EGW__ZERO____EIGHT____SIX____ONE____NINE______FOUR____SIX______ONE__ or gp_EGV__NINE____NINE____TWO____EIGHT____TWO______FOUR____SIX______ONE__ or gp_EGV__NINE____EIGHT____FOUR____ZERO____FOUR______FOUR____SIX______ONE__ or gp_EGW__ONE____FOUR____ZERO____FIVE____FOUR______FOUR____SIX______ONE__ | -
hydroxypyruvate reductase | (R)-glycerate + NAD(P)+ <-> hydroxypyruvate + NAD(P)H + H+ | cytosol | - | gp_EGV__NINE____TWO____ONE____EIGHT____NINE______FOUR____SIX______ONE__ or gp_EGW__ZERO____ZERO____FOUR____ZERO____SEVEN______FOUR____SIX______ONE__ or gp_EGV__NINE____EIGHT____NINE____FIVE____EIGHT______FOUR____SIX______ONE__ or gp_EGW__ZERO____ZERO____EIGHT____SIX____FOUR______FOUR____SIX______ONE__ | -
serine:glyoxylate aminotransferase | glyoxylate + L-serine <-> hydroxypyruvate + glycine | cytosol | - | gp_EGV__NINE____FIVE____THREE____ONE____NINE______FOUR____SIX______ONE__ | -
5,10-methylenetetrahydrofolate:glycine hydroxymethyltransferase | L-serine + a tetrahydrofolate <-> glycine + a 5,10-methylenetetrahydrofolate + H2O | cytosol | - | gp_EGW__ZERO____ONE____TWO____SEVEN____NINE______FOUR____SIX______ONE__ or gp_EGW__ZERO____TWO____TWO____SIX____SEVEN______FOUR____SIX______ONE__ | -
L-serine:glyoxylate aminotransferase | glycine + hydroxypyruvate <-> glyoxylate + L-serine | cytosol | - | gp_EGV__NINE____FIVE____THREE____ONE____NINE______FOUR____SIX______ONE__ | -
malate dehydrogenase | (S)-malate + NAD+ <-> oxaloacetate + NADH + H+ | cytosol | - | gp_EGW__ZERO____ONE____EIGHT____THREE____FIVE______FOUR____SIX______ONE__ or gp_EGW__ZERO____ZERO____THREE____FIVE____EIGHT______FOUR____SIX______ONE__ | -

Subsystem: formaldehyde assimilation I (serine pathway)